Pentose phosphate pathway in Actinomyces israelii DSM 43320
Subsystem of EMBL GEMs Actinomyces israelii DSM 43320, a genome-scale metabolic model of Actinomyces israelii DSM 43320. It holds 11 reactions and 18 genes.
The model file names no subsystems; reactions are grouped by the subsystem or pathway that their identifiers have in BiGG, VMH, KEGG or MetaCyc, so a group may be only a fragment of its pathway.

- 2-Dehydro-3-deoxy-D-gluconate 6-phosphate => Glyceraldehyde 3-phosphate + Pyruvate in the cytosol. 2-dehydro-3-deoxy-phosphogluconate aldolase (EC 4.1.2.55), encoded by WP_052374530.1.
- Glyceraldehyde 3-phosphate + Sedoheptulose 7-phosphate <=> D-Erythrose 4-phosphate + D-Fructose 6-phosphate in the cytosol. Transaldolase (EC 2.2.1.2), encoded by WP_043560503.1 or WP_043564900.1.
- Sedoheptulose 1,7-bisphosphate <=> Dihydroxyacetone phosphate + D-Erythrose 4-phosphate in the cytosol. Sedoheptulose 1,7-bisphosphate D-glyceraldehyde-3-phosphate-lyase (EC 4.1.2.13), encoded by WP_043563424.1 or WP_043563762.1.
- D-Erythrose 4-phosphate + D-Xylulose 5-phosphate <=> D-Fructose 6-phosphate + Glyceraldehyde 3-phosphate in the cytosol. Transketolase (EC 2.2.1.1), encoded by WP_043558872.1 or (WP_043560265.1 and WP_043560267.1) or (WP_043560267.1 and WP_084682298.1) or (WP_052374498.1 and WP_084682298.1).
- Alpha-D-Ribose 5-phosphate + D-Xylulose 5-phosphate <=> Glyceraldehyde 3-phosphate + Sedoheptulose 7-phosphate in the cytosol. Transketolase (EC 2.2.1.1), encoded by WP_043558872.1 or (WP_043560265.1 and WP_043560267.1) or (WP_043560267.1 and WP_084682298.1) or (WP_052374498.1 and WP_084682298.1).
- ATP + Sedoheptulose 7-phosphate => ADP + H+ + Sedoheptulose 1,7-bisphosphate in the cytosol. Phosphofructokinase (s7p) (EC 2.7.1.11), encoded by WP_043559522.1 or WP_043563473.1.
- D-Glucose 6-phosphate + Nicotinamide adenine dinucleotide phosphate <=> 6-phospho-D-glucono-1,5-lactone + H+ + Nicotinamide adenine dinucleotide phosphate - reduced in the cytosol. Glucose 6-phosphate dehydrogenase (EC 1.1.1.49), encoded by WP_043559469.1.
- 6-phospho-D-glucono-1,5-lactone + H2O => 6-Phospho-D-gluconate + H+ in the cytosol. 6-phosphogluconolactonase (EC 3.1.1.31), encoded by WP_043559463.1.
- 6-Phospho-D-gluconate + Nicotinamide adenine dinucleotide phosphate => CO2 + Nicotinamide adenine dinucleotide phosphate - reduced + D-Ribulose 5-phosphate in the cytosol. Phosphogluconate dehydrogenase (EC 1.1.1.44), encoded by WP_043559472.1.
- D-Ribulose 5-phosphate <=> D-Xylulose 5-phosphate in the cytosol. Ribulose 5-phosphate 3-epimerase (EC 5.1.3.1), encoded by WP_043559584.1.
- Alpha-D-Ribose 5-phosphate <=> D-Ribulose 5-phosphate in the cytosol. Ribose-5-phosphate isomerase (EC 5.3.1.6), encoded by WP_043562198.1 or WP_043564733.1.

Genes: WP_052374530.1, WP_043563424.1, WP_043563762.1, WP_043559469.1, WP_043559472.1, WP_043559522.1, WP_043563473.1, WP_043559463.1, WP_043559584.1, WP_043562198.1, WP_043564733.1, WP_043560503.1, WP_043564900.1, WP_043558872.1, WP_043560265.1, WP_043560267.1, WP_084682298.1, WP_052374498.1